Reactions with no subsystem in an organism or community that the file does not name
Subsystem of NT5009 (franciscozorrilla/melanie_screen_GEMs), a genome-scale metabolic model of an organism or community that the file does not name. It holds 24 reactions and 14 genes.

1. Alcohol dehydrogenase (propanol), EC 1.1.1.202
   Nicotinamide adenine dinucleotide + 1-Propanol <=> H+ + Nicotinamide adenine dinucleotide - reduced + Propanal  (cytosol)
   Genes: CP001107_1_86

2. Alcohol dehydrogenase (butanol) NADP depnedent, EC 1.1.1, 1.1.1.-, 1.1.1.1
   Nicotinamide adenine dinucleotide phosphate + Butanol => Butanal + H+ + Nicotinamide adenine dinucleotide phosphate - reduced  (cytosol)
   Genes: CP001107_1_1973

3. Arsenate reductase (thioredoxin), EC 1.20.4.4
   Arsenate + Reduced thioredoxin => Arsenite + H2O + Oxidized thioredoxin  (cytosol)

4. LL-diaminopimelate aminotransferase, EC 2.6.1.83
   LL-2,6-Diaminoheptanedioate + 2-Oxoglutarate => L-Glutamate + H+ + H2O + 2,3,4,5-Tetrahydrodipicolinate  (cytosol)
   Genes: CP001107_1_2246

5. Biomass reaction
   0.000215957 10-Formyltetrahydrofolate + 0.497466 L-Alanine + 0.000215957 S-Adenosyl-L-methionine + 0.286451 L-Arginine + 0.233442 L-Asparagine + 0.233442 L-Aspartate + 52.4155 ATP + 0.00504062 Calcium + 0.00504062 Chloride + 0.000557809 Coenzyme A + 9.68419e-05 Co2+ + 0.129292 CTP + 0.000686609 Cu2+ + 0.0886878 L-Cysteine + 0.0253397 DATP + 0.0261638 DCTP + 0.0261638 DGTP + 0.0253397 DTTP + 0.000215957 Flavin adenine dinucleotide oxidized + 0.00650293 Fe2+ + 0.00756142 Fe3+ + 0.254849 L-Glutamine + 0.254849 L-Glutamate + 0.59329 Glycine + 0.208303 GTP + 47.0666 H2O + 0.0917461 L-Histidine + 0.281354 L-Isoleucine + 0.189029 Potassium + 0.436303 L-Leucine + 0.332324 L-Lysine + 0.148832 L-Methionine + 0.00840103 Magnesium + 0.000215957 5,10-Methylenetetrahydrofolate + 0.000669178 Mn2+ + 9.68419e-05 Menaquinol 8 + 0.00177318 Nicotinamide adenine dinucleotide + 0.000432883 Nicotinamide adenine dinucleotide phosphate + 0.179414 L-Phenylalanine + 0.214074 L-Proline + 0.000215957 Pyridoxal 5'-phosphate + 0.000215957 Riboflavin + 0.208977 L-Serine + 0.004201 Sulfate + 0.000215957 5,6,7,8-Tetrahydrofolate + 0.000215957 Thiamine diphosphate + 0.245675 L-Threonine + 0.0550478 L-Tryptophan + 0.133541 L-Tyrosine + 0.0968419 Undecaprenyl-diphospho-N-acetylmuramoyl-(N-acetylglucosamine)-L-ala-D-glu-meso-2,6-diaminopimeloyl-D-ala-D-ala + 0.139553 UTP + 0.409798 L-Valine + 0.000330231 Zinc => 52.2462 ADP + 52.2462 H+ + 52.242 Phosphate + 0.749462 Diphosphate  (cytosol)

6. 3 hydroxyacyl CoA dehydratase  3 hydroxydodecanoyl CoA
   (S)-3-Hydroxydodecanoyl-CoA <=> H2O + Trans Dodec 2 enoyl CoA  (cytosol)

7. Flavodoxin reductase (NADPH), EC 1.19.1.1, 1.19.1.
   H+ + Nicotinamide adenine dinucleotide phosphate - reduced + Flavodoxin (oxidized) - obsolete => Nicotinamide adenine dinucleotide phosphate + Flavodoxin (reduced) - obsolete  (cytosol)

8. 3 hydroxyacyl CoA dehydrogenase  acetoacetyl CoA
   Acetoacetyl-CoA + H+ + Nicotinamide adenine dinucleotide - reduced <=> Nicotinamide adenine dinucleotide + S 3 Hydroxybutyryl CoA  (cytosol)
   Genes: CP001107_1_637

9. 3 hydroxyacyl CoA dehydratase  3 hydroxybutanoyl CoA
   S 3 Hydroxybutyryl CoA <=> Crotonoyl-CoA + H2O  (cytosol)

10. Acetohydroxy acid isomeroreductase, EC 1.1.1.86
   (S)-2-Acetolactate + H+ + Nicotinamide adenine dinucleotide phosphate - reduced => (R)-2,3-Dihydroxy-3-methylbutanoate + Nicotinamide adenine dinucleotide phosphate  (cytosol)
   Genes: CP001107_1_1767

11. 3-ketoacyl-CoA thiolase, EC 2.3.1.9
   3-Oxohexanoyl-CoA + Coenzyme A => Acetyl-CoA + Butanoyl-CoA  (cytosol)

12. Pyruvate synthase
   Coenzyme A + Pyruvate + Ferredoxin (oxidized form 4:2) <=> Acetyl-CoA + CO2 + H+ + Ferredoxin (reduced form 4:2)  (cytosol)
   Genes: CP001107_1_1282

13. Ferredoxin : nadp reductase
   H+ + Nicotinamide adenine dinucleotide - reduced + 2 Nicotinamide adenine dinucleotide phosphate + Ferredoxin (reduced form 4:2) => Nicotinamide adenine dinucleotide + 2 Nicotinamide adenine dinucleotide phosphate - reduced + Ferredoxin (oxidized form 4:2)  (cytosol)
   Genes: CP001107_1_1608

14. Oxygen Independent coproporphyrinogen-III oxidase
   2 S-Adenosyl-L-methionine + Coproporphyrinogen III + 2 Nicotinamide adenine dinucleotide phosphate - reduced + 2 Ferredoxin (oxidized form 4:2) => 2 CO2 + 2 5'-Deoxyadenosine + 2 H+ + 2 L-Methionine + 2 Nicotinamide adenine dinucleotide phosphate + Protoporphyrinogen IX + 2 Ferredoxin (reduced form 4:2)  (cytosol)
   Genes: CP001107_1_1410

15. Nitrogenase
   16 ATP + 16 H2O + 4 Ferredoxin (reduced form 4:2) + Nitrogen => 16 ADP + 6 H+ + H2 + 2 Ammonium + 16 Phosphate + 4 Ferredoxin (oxidized form 4:2)  (cytosol)
   Genes: CP001107_1_1566 or CP001107_1_3192

16. 3-ketoacyl-CoA thiolase, EC 2.3.1.9
   3-Oxodecanoyl-CoA + Coenzyme A => Acetyl-CoA + Octanoyl-CoA (n-C8:0CoA)  (cytosol)

17. 3-ketoacyl-CoA thiolase, EC 2.3.1.9
   3-Oxododecanoyl-CoA + Coenzyme A => Acetyl-CoA + Decanoyl-CoA (n-C10:0CoA)  (cytosol)

18. 3-ketoacyl-CoA thiolase, EC 2.3.1.9
   3-Oxohexadecanoyl-CoA + Coenzyme A => Acetyl-CoA + Tetradecanoyl-CoA (n-C14:0CoA)  (cytosol)

19. KDOCT, EC 2.7.7.38
   CTP + 3-Deoxy-D-manno-2-octulosonate => CMP-3-deoxy-D-manno-octulosonate + Diphosphate  (cytosol)

20. NADH oxidase, EC 1.6.3.3
   H+ + Nicotinamide adenine dinucleotide - reduced + O2 => Hydrogen peroxide + Nicotinamide adenine dinucleotide  (cytosol)
   Genes: CP001107_1_2289 and CP001107_1_2290

21. OP4ENH3, EC 4.2.1.80
   H2O + 2-Oxopent-4-enoate => 4-Hydroxy-2-oxopentanoate  (cytosol)

22. Phosphoglycerate mutase, EC 5.4.2.12
   3-Phospho-D-glycerate <=> D-Glycerate 2-phosphate  (cytosol)
   Genes: CP001107_1_1333

23. SCYSSL
   2 Reduced glutathione + S-Sulfo-L-cysteine <=> L-Cysteine + Oxidized glutathione + H+ + Sulfite  (cytosol)

24. Cysteine lyase (nadph)
   L-Cysteine + H+ + Nicotinamide adenine dinucleotide phosphate - reduced => L-Alanine + Hydrogen sulfide + Nicotinamide adenine dinucleotide phosphate  (cytosol)
   Genes: CP001107_1_2801

Genes: CP001107_1_86, CP001107_1_1973, CP001107_1_1410, CP001107_1_2801, CP001107_1_2246, CP001107_1_1608, CP001107_1_637, CP001107_1_1767, CP001107_1_1566, CP001107_1_3192, CP001107_1_2289, CP001107_1_2290, CP001107_1_1333, CP001107_1_1282